# Amino sugar and nucleotide sugar metabolism - Shigella flexneri 2457T (serotype 2a)
KEGG pathway sfx00520
Organism: Shigella flexneri 2457T (serotype 2a) (Prokaryotes > Bacteria > Enterobacteria > Shigella)
The steps and any description are KEGG's general ones. This genome's genes are matched to them by orthology.
Class: Metabolism > Carbohydrate metabolism

UDP-MurNAc biosynthesis, Fru-6P => UDP-MurNAc (module M00995, complete in this genome):
Step 1: D-Fructose 6-phosphate => D-Glucosamine 6-phosphate. L-Glutamine + D-Fructose 6-phosphate <=> L-Glutamate + D-Glucosamine 6-phosphate (R00768, EC 2.6.1.16). Catalysed by glutamine---fructose-6-phosphate transaminase (isomerizing): glmS (S3959).
Step 2: D-Glucosamine 6-phosphate <=> alpha-D-Glucosamine 1-phosphate. alpha-D-Glucosamine 1-phosphate <=> D-Glucosamine 6-phosphate (R02060, EC 5.4.2.10). Catalysed by phosphoglucosamine mutase: S2704, mrsA (S3434).
Step 3: alpha-D-Glucosamine 1-phosphate => N-Acetyl-alpha-D-glucosamine 1-phosphate. Acetyl-CoA + alpha-D-Glucosamine 1-phosphate <=> CoA + N-Acetyl-alpha-D-glucosamine 1-phosphate (R05332, EC 2.3.1.157). Catalysed by bifunctional UDP-N-acetylglucosamine pyrophosphorylase / glucosamine-1-phosphate N-acetyltransferase: glmU (S3958).
Step 4: N-Acetyl-alpha-D-glucosamine 1-phosphate => UDP-N-acetyl-alpha-D-glucosamine. UTP + N-Acetyl-alpha-D-glucosamine 1-phosphate <=> Diphosphate + UDP-N-acetyl-alpha-D-glucosamine (R00416, EC 2.7.7.23). Catalysed by bifunctional UDP-N-acetylglucosamine pyrophosphorylase / glucosamine-1-phosphate N-acetyltransferase: glmU.
Step 5: UDP-N-acetyl-alpha-D-glucosamine => UDP-N-acetyl-3-(1-carboxyvinyl)-D-glucosamine. Phosphoenolpyruvate + UDP-N-acetyl-alpha-D-glucosamine <=> UDP-N-acetyl-3-(1-carboxyvinyl)-D-glucosamine + Orthophosphate (R00660, EC 2.5.1.7). Catalysed by UDP-N-acetylglucosamine 1-carboxyvinyltransferase: murA (S3447).
Step 6: UDP-N-acetyl-3-(1-carboxyvinyl)-D-glucosamine => UDP-N-acetylmuramate. UDP-N-acetylmuramate + NAD+ <=> UDP-N-acetyl-3-(1-carboxyvinyl)-D-glucosamine + NADH + H+ (R03191, EC 1.3.1.98). Catalysed by UDP-N-acetylmuramate dehydrogenase: murB (S3690). Alternatively: UDP-N-acetylmuramate + NADP+ <=> UDP-N-acetyl-3-(1-carboxyvinyl)-D-glucosamine + NADPH + H+ (R03192, EC 1.3.1.98). Catalysed by UDP-N-acetylmuramate dehydrogenase: murB.

UDP-Glc biosynthesis, Glc => UDP-Glc (module M00549, complete in this genome):
Step 1: alpha-D-Glucose => alpha-D-Glucose 6-phosphate. ATP + alpha-D-Glucose <=> ADP + alpha-D-Glucose 6-phosphate (R01786, EC 2.7.1.2). Catalysed by glucokinase: glk (S2593).
Step 2: alpha-D-Glucose 6-phosphate <=> D-Glucose 1-phosphate. D-Glucose 1-phosphate <=> alpha-D-Glucose 6-phosphate (R00959, EC 5.4.2.2). Catalysed by phosphoglucomutase: pgm (S0616).
Step 3: D-Glucose 1-phosphate <=> UDP-glucose. UTP + D-Glucose 1-phosphate <=> Diphosphate + UDP-glucose (R00289, EC 2.7.7.9). Catalysed by UTP--glucose-1-phosphate uridylyltransferase: galU (S1322), galF (S2228).

GDP-Man biosynthesis, Fru-6P => GDP-Man (module M01000, complete in this genome):
Step 1: D-Fructose 6-phosphate <=> D-Mannose 6-phosphate. D-Mannose 6-phosphate <=> D-Fructose 6-phosphate (R00772, EC 5.3.1.8). Catalysed by mannose-6-phosphate isomerase: manA (S1767).
Step 2: D-Mannose 6-phosphate <=> D-Mannose 1-phosphate (R01818, EC 5.4.2.8). Catalysed by phosphomannomutase: cpsG (S2234).
Step 3: D-Mannose 1-phosphate <=> GDP-mannose. GTP + D-Mannose 1-phosphate <=> Diphosphate + GDP-mannose (R00885, EC 2.7.7.13). Catalysed by mannose-1-phosphate guanylyltransferase: cpsB (S2235).

UDP-Gal biosynthesis, Gal => UDP-Gal (module M00554, complete in this genome):
Step 1: alpha-D-Galactose => alpha-D-Galactose 1-phosphate. ATP + alpha-D-Galactose <=> ADP + alpha-D-Galactose 1-phosphate (R01092, EC 2.7.1.6). Catalysed by galactokinase: galK (S0555).
Step 2: alpha-D-Galactose 1-phosphate <=> UDP-alpha-D-galactose. UDP-glucose + alpha-D-Galactose 1-phosphate <=> D-Glucose 1-phosphate + UDP-alpha-D-galactose (R00955, EC 2.7.7.12). Catalysed by UDPglucose--hexose-1-phosphate uridylyltransferase: galT (S0554).

Further reactions:
- 1,6-Anhydro-N-acetyl-beta-muramate => N-Acetylmuramic acid 6-phosphate. ATP + 1,6-Anhydro-N-acetyl-beta-muramate + H2O <=> ADP + N-Acetylmuramic acid 6-phosphate (R12755, EC 2.7.1.170). Catalysed by anhydro-N-acetylmuramic acid kinase: S1799.
- N-Acetyl-D-glucosamine => N-Acetyl-D-glucosamine 6-phosphate. ATP + N-Acetyl-D-glucosamine <=> ADP + N-Acetyl-D-glucosamine 6-phosphate (R01201, EC 2.7.1.59). Catalysed by N-acetylglucosamine kinase: ycfX (S1203).
- UDP-glucose <=> UDP-alpha-D-galactose (R00291, EC 5.1.3.2). Catalysed by UDP-glucose 4-epimerase: galE (S0553).
- D-Glucosamine 6-phosphate => D-Fructose 6-phosphate. D-Glucosamine 6-phosphate + H2O <=> D-Fructose 6-phosphate + Ammonia (R00765, EC 3.5.99.6). Catalysed by glucosamine-6-phosphate deaminase: nagB (S0626).
- UDP-N-acetyl-alpha-D-glucosamine <=> UDP-N-acetyl-D-mannosamine (R00420, EC 5.1.3.14). Catalysed by UDP-N-acetylglucosamine 2-epimerase (non-hydrolysing): wecB (S3900).
- N-Acetyl-D-mannosamine => N-Acetyl-D-mannosamine 6-phosphate. ATP + N-Acetyl-D-mannosamine <=> ADP + N-Acetyl-D-mannosamine 6-phosphate (R02705, EC 2.7.1.60). Catalysed by N-acylmannosamine kinase: yhcI (S3475).
- N-Acetyl-D-mannosamine 6-phosphate <=> N-Acetyl-D-glucosamine 6-phosphate. N-Acetyl-D-glucosamine 6-phosphate <=> N-Acetyl-D-mannosamine 6-phosphate (R02087, EC 5.1.3.9). Catalysed by N-acylglucosamine-6-phosphate 2-epimerase: yhcJ (S3476).
- N-Acetyl-D-glucosamine 6-phosphate => D-Glucosamine 6-phosphate. N-Acetyl-D-glucosamine 6-phosphate + H2O <=> D-Glucosamine 6-phosphate + Acetate (R02059, EC 3.5.1.25). Catalysed by N-acetylglucosamine-6-phosphate deacetylase: nagA (S0627).
- N-Acetyl-D-glucosamine => N-Acetyl-D-glucosamine 6-phosphate. Protein N(pi)-phospho-L-histidine + N-Acetyl-D-glucosamine <=> Protein histidine + N-Acetyl-D-glucosamine 6-phosphate (R05199, EC 2.7.1.193). Catalysed by sugar PTS system EIIA component: crr (S2618); N-acetylglucosamine PTS system EIICBA or EIICB component: nagE (S0625).
- Chitobiose => N-Acetyl-D-glucosamine. Chitobiose + H2O <=> 2 N-Acetyl-D-glucosamine (R00022, EC 3.2.1.52). Catalysed by beta-N-acetylhexosaminidase: ycfO (S1191).
- N-Acetylmuramic acid 6-phosphate <=> N-Acetyl-D-glucosamine 6-phosphate. (R)-Lactate + N-Acetyl-D-glucosamine 6-phosphate <=> N-Acetylmuramic acid 6-phosphate + H2O (R08555, EC 4.2.1.126). Catalysed by N-acetylmuramic acid 6-phosphate etherase: yfeU (S2629).
- N-Acetylmuramate => N-Acetylmuramic acid 6-phosphate. N-Acetylmuramate + Protein N(pi)-phospho-L-histidine <=> N-Acetylmuramic acid 6-phosphate + Protein histidine (R08559, EC 2.7.1.192). Catalysed by sugar PTS system EIIA component: crr; N-acetylmuramic acid PTS system EIICB component: S2630.
- alpha-D-Glucose 6-phosphate <=> beta-D-Fructose 6-phosphate (R02740, EC 5.3.1.9). Catalysed by glucose-6-phosphate isomerase: pgi (S3551).
- alpha-D-Glucose 6-phosphate <=> D-Fructose 6-phosphate (R13199, EC 5.3.1.9). Catalysed by glucose-6-phosphate isomerase: pgi.
- D-Glucose 1-phosphate <=> ADP-glucose. ATP + D-Glucose 1-phosphate <=> Diphosphate + ADP-glucose (R00948, EC 2.7.7.27). Catalysed by glucose-1-phosphate adenylyltransferase: glgC (S4310).
- D-Glucose 1-phosphate => dTDP-glucose. dTTP + D-Glucose 1-phosphate <=> Diphosphate + dTDP-glucose (R02328, EC 2.7.7.24). Catalysed by glucose-1-phosphate thymidylyltransferase: rfbA (S2225), rffH (S3897).
- D-Mannose => D-Mannose 6-phosphate. Protein N(pi)-phospho-L-histidine + D-Mannose <=> Protein histidine + D-Mannose 6-phosphate (R02630, EC 2.7.1.191). Catalysed by mannose PTS system EIIAB component: manX (S1526); mannose PTS system EIIC component: manY (S1525); mannose PTS system EIID component: manZ (S1524).
- D-Fructose => D-Fructose 6-phosphate. ATP + D-Fructose <=> ADP + D-Fructose 6-phosphate (R00760, EC 2.7.1.4). Catalysed by fructokinase: yajF (S0338).
- D-Glucose => alpha-D-Glucose 6-phosphate. Protein N(pi)-phospho-L-histidine + D-Glucose <=> Protein histidine + alpha-D-Glucose 6-phosphate (R02738, EC 2.7.1.199). Catalysed by sugar PTS system EIIA component: crr; glucose PTS system EIICB or EIICBA component: ptsG (S1185); maltose/glucose PTS system EIICB component: malX (S1778).
- N-Acetyl-D-galactosamine => N-Acetyl-D-galactosamine 6-phosphate. N-Acetyl-D-galactosamine + Protein N(pi)-phospho-L-histidine <=> N-Acetyl-D-galactosamine 6-phosphate + Protein histidine (R08366, EC 2.7.1.-). Catalysed by N-acetylgalactosamine PTS system EIIA component: agaF (S3386); N-acetylgalactosamine PTS system EIIB component: agaV (S3383); N-acetylgalactosamine PTS system EIIC component: agaW (S3384); N-acetylgalactosamine PTS system EIID component: agaE (S3385).
- N-Acetyl-D-galactosamine 6-phosphate => D-Galactosamine 6-phosphate. N-Acetyl-D-galactosamine 6-phosphate + H2O <=> D-Galactosamine 6-phosphate + Acetate (R05168, EC 3.5.1.-). Catalysed by N-acetylgalactosamine-6-phosphate deacetylase: agaA (S3387).
- D-Galactosamine => D-Galactosamine 6-phosphate. D-Galactosamine + Protein N(pi)-phospho-L-histidine <=> D-Galactosamine 6-phosphate + Protein histidine (R08367, EC 2.7.1.-). Catalysed by N-acetylgalactosamine PTS system EIIA component: agaF; galactosamine PTS system EIIC component: agaC (S3391); galactosamine PTS system EIID component: agaD (S3392).

Compounds on the reference map, across all species:
UDP-glucose; D-Glucose; UDP-N-acetyl-alpha-D-glucosamine; UDP-alpha-D-galactose; D-Fructose 6-phosphate; D-Fructose; GDP-mannose; D-Glucose 1-phosphate; CMP-N-acetylneuraminate; N-Acetyl-D-glucosamine; D-Mannose; UDP-glucuronate; D-Xylose; UDP-D-xylose; D-Glucuronate; UDP-N-acetyl-D-galactosamine; D-Arabinose; L-Arabinose; alpha-D-Glucose; N-Acetylneuraminate; D-Mannose 6-phosphate; GDP-L-fucose; D-Glucosamine; D-Galacturonate; D-Glucosamine 6-phosphate; N-Acetyl-D-glucosamine 6-phosphate; GDP-glucose; alpha-D-Galactose 1-phosphate; Chitin; ADP-glucose; CDP-glucose; UDP-D-galacturonate; D-Mannose 1-phosphate; N-Acetyl-D-mannosamine; alpha-D-Glucose 6-phosphate; Pectin; Chitosan; UDP-L-arabinose; GDP-D-mannuronate; alpha-D-Galactose; Ferricytochrome b5; Ferrocytochrome b5; L-Fucose; UDP-N-acetylmuramate; N-Acetyl-D-galactosamine; UDP-N-acetyl-D-mannosamine; CDP-4-dehydro-6-deoxy-D-glucose; GDP-4-dehydro-6-deoxy-D-mannose; UDP-apiose; Chitobiose; CDP-abequose; UDP-L-rhamnose; GDP-L-galactose; 1,4-beta-D-Xylan; Arabinan; N-Acetylmuramate; GDP-6-deoxy-D-talose; L-Fucose 1-phosphate; GDP-6-deoxy-D-mannose; N-Glycoloyl-neuraminate; CDP-3,6-dideoxy-D-glucose; CDP-3,6-dideoxy-D-mannose; CMP-N-glycoloylneuraminate; UDP-alpha-D-galactofuranose; beta-L-Arabinose 1-phosphate; 1-Phospho-alpha-D-galacturonate; UDP-4-dehydro-6-deoxy-D-glucose; N-Acetyl-D-mannosamine 6-phosphate; CDP-4-dehydro-3,6-dideoxy-D-glucose; N-Acetyl-alpha-D-glucosamine 1-phosphate; UDP-N-acetyl-2-amino-2-deoxy-D-glucuronate; UDP-2-acetamido-4-dehydro-2,6-dideoxyglucose; UDP-2-acetamido-4-amino-2,4,6-trideoxy-alpha-D-glucose; UDP-N-acetyl-3-(1-carboxyvinyl)-D-glucosamine; D-Glucuronate 1-phosphate; D-Glucosaminide; alpha-D-Glucosamine 1-phosphate; UDP-N-acetyl-D-mannosaminouronate; N-Acetylneuraminate 9-phosphate; D-Galactosamine 6-phosphate; UDP-6-sulfoquinovose; UDP-N-acetyl-D-galactosaminuronic acid; GDP-L-gulose; UDP-L-Ara4N; UDP-L-Ara4FN; UDP-L-Ara4O; Undecaprenyl phosphate alpha-L-Ara4FN; Undecaprenyl phosphate alpha-L-Ara4N; alpha-D-Arabinopyranose 1-phosphate; N-Acetylmuramic acid 6-phosphate; GDP-D-arabinopyranose; CDP-4-dehydro-3,6-dideoxy-D-glucose epimer; CDP-ascarylose; UDP-4-keto-rhamnose; N-Acetyl-alpha-D-galactosamine 1-phosphate; UDP-L-arabinofuranose; UDP-2,3-diacetamido-2,3-dideoxy-alpha-D-glucuronate; UDP-2,3-diacetamido-2,3-dideoxy-alpha-D-mannuronate; 1,6-Anhydro-N-acetyl-beta-muramate; UDP-2-acetamido-2,6-dideoxy-beta-L-arabino-hexos-4-ulose; UDP-4-amino-4,6-dideoxy-N-acetyl-beta-L-altrosamine; UDP-2,4-bis(acetamido)-2,4,6-trideoxy-beta-L-altropyranose; 2,4-Bis(acetamido)-2,4,6-trideoxy-beta-L-altropyranose; Pseudaminic acid; CMP-pseudaminic acid; UDP-N,N'-diacetylbacillosamine; UDP-2-acetamido-3-amino-2,3-dideoxy-alpha-D-glucuronate; UDP-2-acetamido-2-deoxy-alpha-D-ribo-hex-3-uluronate; N,N'-Diacetyllegionaminate; CMP-N,N'-diacetyllegionaminate; 2,4-Diacetamido-2,4,6-trideoxy-D-mannopyranose; GDP-4-amino-4,6-dideoxy-alpha-D-mannose; GDP-4-acetamido-4,6-dideoxy-alpha-D-mannose; 3-Deoxy-D-glycero-D-galacto-non-2-ulopyranosonate; N-Acetylmuramic acid alpha-1-phosphate; 3-Deoxy-D-glycero-D-galacto-non-2-ulopyranosonate 9-phosphate; CMP-3-deoxy-D-glycero-D-galacto-non-2-ulopyranosonate; alpha-D-Galactosamine 1-phosphate

Modules complete in this genome:
- UDP-Glc biosynthesis, Glc => UDP-Glc (M00549)
- UDP-Gal biosynthesis, Gal => UDP-Gal (M00554)
- UDP-GlcNAc biosynthesis, prokaryotes, Fru-6P => UDP-GlcNAc (M00909)
- UDP-MurNAc biosynthesis, Fru-6P => UDP-MurNAc (M00995)
- GDP-Man biosynthesis, Fru-6P => GDP-Man (M01000)

Related pathways:
- Glycolysis / Gluconeogenesis; Pentose and glucuronate interconversions; Fructose and mannose metabolism; Galactose metabolism; Ascorbate and aldarate metabolism; Starch and sucrose metabolism; Polyketide sugar unit biosynthesis; Acarbose and validamycin biosynthesis; Lipopolysaccharide biosynthesis; Peptidoglycan biosynthesis
